Novobiocin biosynthesis - Shigella flexneri 2457T (serotype 2a)
KEGG pathway sfx00401
Organism: Shigella flexneri 2457T (serotype 2a) (Prokaryotes > Bacteria > Enterobacteria > Shigella)
Projected from a reference pathway through KEGG orthologs, so not all of it need apply to this organism.
Class: Metabolism > Biosynthesis of other secondary metabolites

Reactions
L-Tyrosine <=> 3-(4-Hydroxyphenyl)pyruvate. L-Tyrosine + 2-Oxoglutarate <=> 3-(4-Hydroxyphenyl)pyruvate + L-Glutamate (R00734, EC 2.6.1.1, 2.6.1.57, 2.6.1.9). Catalysed by aspartate aminotransferase: aspC (S0989); histidinol-phosphate aminotransferase: hisC (S2204); aromatic-amino-acid transaminase: tyrB (S3579).
Prephenate => 3-(4-Hydroxyphenyl)pyruvate. Prephenate + NAD+ <=> 3-(4-Hydroxyphenyl)pyruvate + CO2 + NADH + H+ (R01728, EC 1.3.1.12). Catalysed by chorismate mutase / prephenate dehydrogenase: tyrA (S2837).
